Biosynthesis of ansamycins in Bacillus thuringiensis (strain BMB171)
Subsystem of Path2Models BMID000000141257, a genome-scale metabolic model of Bacillus thuringiensis (strain BMB171). It holds 1 reaction and 2 genes.
The model assigns no subsystems; reactions are grouped by the KEGG pathway of their KEGG reaction, so a group may be only a fragment of its pathway. Arrows are two-way because the pipeline did not curate directions.

1. sedoheptulose-7-phosphate:D-glyceraldehyde-3-phosphate glycolaldehydetransferase (MNXR60191_i), EC 2.2.1.-, 2.2.1.1
   sedoheptulose 7-phosphate(2-) + 1-deoxy-1-imino-D-erythrose 4-phosphate ⇌ 3-amino-3-deoxy-D-fructose 6-phosphate + D-ribose 5-phosphate  (intracellular)
   Genes: BMB171_C3063 or BMB171_C3352

Genes: BMB171_C3063, BMB171_C3352